Path2Models BMID000000141155: Synthesis and degradation of ketone bodies
Organism: Burkholderia cenocepacia (strain HI2424)
5 reactions and 18 genes.
The model assigns no subsystems; reactions are grouped by the KEGG pathway of their KEGG reaction, so a group may be only a fragment of its pathway. Arrows are two-way because the pipeline did not curate directions.

1. (R)-3-Hydroxybutanoate:NAD+ oxidoreductase (MNXR943_i), EC 1.1.1.30
   (R)-3-hydroxybutanoate + NAD(+) <-> H(+) + NADH(2-) + acetoacetate  (intracellular)
   Genes: Bcen2424_2212 or Bcen2424_5713 or MetaCyc_GHR7_5793_MONOMER or MetaCyc_GHR7_2273_MONOMER

2. (S)-3-hydroxy-3-methylglutaryl-CoA acetoacetate-lyase (acetyl-CoA-forming) (MNXR2984_i), EC 4.1.3.4
   acetoacetate + acetyl-CoA(4-) <-> (3S)-3-hydroxy-3-methylglutaryl-CoA(5-)  (intracellular)
   Genes: Bcen2424_1692 or Bcen2424_2959 or Bcen2424_5465 or MetaCyc_GHR7_3030_MONOMER

3. Acetoacetate carboxy-lyase (acetone-forming) (MNXR472_i), EC 4.1.1.4
   H(+) + acetoacetate <-> CO(2) + acetone  (intracellular)
   Genes: Bcen2424_5714

4. succinyl-CoA:acetoacetate CoA-transferase (MNXR3946_i), EC 2.8.3.5
   acetoacetate + succinyl-CoA(5-) <-> acetoacetyl-CoA(4-) + succinate(2-)  (intracellular)
   Genes: Bcen2424_1465 or Bcen2424_1466

5. Acetyl-CoA:acetyl-CoA C-acetyltransferase (MNXR341_i), EC 2.3.1.16, 2.3.1.9
   CoA + acetoacetyl-CoA(4-) <-> 2 acetyl-CoA(4-)  (intracellular)
   Genes: Bcen2424_0542 or Bcen2424_1790 or Bcen2424_1904 or Bcen2424_2772 or Bcen2424_5368 or Bcen2424_6232 or Bcen2424_6276